A KEGG organism pathway
Organism: Streptococcus suis SS12 (serotype 1/2) (Prokaryotes > Bacteria > Bacilli > Streptococcus)
Derived from the reference map by orthology, which does not show that the pathway is active here.

[Reaction sequence 1]
1. beta-D-Glucose 6-phosphate <=> D-Glucono-1,5-lactone 6-phosphate. beta-D-Glucose 6-phosphate + NADP+ <=> D-Glucono-1,5-lactone 6-phosphate + NADPH + H+ (R02736, EC 1.1.1.363, 1.1.1.49). Catalysed by glucose-6-phosphate 1-dehydrogenase: SSU12_1091. Alternatively: beta-D-Glucose 6-phosphate + NAD+ <=> D-Glucono-1,5-lactone 6-phosphate + NADH + H+ (R10907, EC 1.1.1.363). Catalysed by glucose-6-phosphate 1-dehydrogenase: SSU12_1091.
2. D-Glucono-1,5-lactone 6-phosphate <=> 6-Phospho-D-gluconate. D-Glucono-1,5-lactone 6-phosphate + H2O <=> 6-Phospho-D-gluconate (R02035, EC 3.1.1.31). Catalysed by 6-phosphogluconolactonase: SSU12_1382.
3. 6-Phospho-D-gluconate <=> D-Ribulose 5-phosphate. 6-Phospho-D-gluconate + NADP+ <=> D-Ribulose 5-phosphate + CO2 + NADPH + H+ (R01528, EC 1.1.1.44). Catalysed by 6-phosphogluconate dehydrogenase: SSU12_1678. Alternatively: 6-Phospho-D-gluconate + NAD+ <=> D-Ribulose 5-phosphate + CO2 + NADH + H+ (R10221, EC 1.1.1.343). Catalysed by 6-phosphogluconate dehydrogenase: SSU12_1678.
4. D-Ribulose 5-phosphate <=> D-Xylulose 5-phosphate (R01529, EC 5.1.3.1). Catalysed by ribulose-phosphate 3-epimerase: SSU12_1931.
5. From the product of step 3: D-Ribulose 5-phosphate <=> D-Ribose 5-phosphate. D-Ribose 5-phosphate <=> D-Ribulose 5-phosphate (R01056, EC 5.3.1.6). Catalysed by ribose 5-phosphate isomerase A: SSU12_1337.
6. D-Ribose 5-phosphate + D-Xylulose 5-phosphate <=> Sedoheptulose 7-phosphate + D-Glyceraldehyde 3-phosphate. Sedoheptulose 7-phosphate + D-Glyceraldehyde 3-phosphate <=> D-Ribose 5-phosphate + D-Xylulose 5-phosphate (R01641, EC 2.2.1.1). Catalysed by transketolase: SSU12_0185, SSU12_0186, SSU12_1988.
7. Sedoheptulose 7-phosphate + D-Glyceraldehyde 3-phosphate <=> D-Erythrose 4-phosphate + D-Fructose 6-phosphate (R08575, EC 2.2.1.2). Catalysed by transaldolase: SSU12_0665.
8. D-Erythrose 4-phosphate + D-Xylulose 5-phosphate <=> D-Fructose 6-phosphate + D-Glyceraldehyde 3-phosphate. D-Fructose 6-phosphate + D-Glyceraldehyde 3-phosphate <=> D-Erythrose 4-phosphate + D-Xylulose 5-phosphate (R01067, EC 2.2.1.1). Catalysed by transketolase: SSU12_0185, SSU12_0186, SSU12_1988.
9. D-Fructose 6-phosphate <=> alpha-D-Glucose 6-phosphate. alpha-D-Glucose 6-phosphate <=> D-Fructose 6-phosphate (R13199, EC 5.3.1.9). Catalysed by glucose-6-phosphate isomerase: pgi (SSU12_1985).
10. alpha-D-Glucose 6-phosphate <=> beta-D-Glucose 6-phosphate (R02739, EC 5.3.1.9). Catalysed by glucose-6-phosphate isomerase: pgi.

[Reaction sequence 2]
1. Ascorbate <=> L-Ascorbate 6-phosphate. Protein N(pi)-phospho-L-histidine + Ascorbate <=> Protein histidine + L-Ascorbate 6-phosphate (R07671, EC 2.7.1.194). Catalysed by ascorbate PTS system EIIA or EIIAB component: SSU12_1995; ascorbate PTS system EIIB component: SSU12_0183, SSU12_1996; ascorbate PTS system EIIC component: ulaA (SSU12_0184), SSU12_1997.
2. L-Ascorbate 6-phosphate <=> 3-Dehydro-L-gulonate 6-phosphate. L-Ascorbate 6-phosphate + H2O <=> 3-Dehydro-L-gulonate 6-phosphate (R07677, EC 3.1.1.-). Catalysed by L-ascorbate 6-phosphate lactonase: SSU12_1989.
3. 3-Dehydro-L-gulonate 6-phosphate <=> L-Xylulose 5-phosphate. 3-Dehydro-L-gulonate 6-phosphate + H+ <=> L-Xylulose 5-phosphate + CO2 (R07125, EC 4.1.1.85). Catalysed by 3-dehydro-L-gulonate-6-phosphate decarboxylase: ulaD (SSU12_1994).
4. L-Xylulose 5-phosphate <=> L-Ribulose 5-phosphate. L-Ribulose 5-phosphate <=> L-Xylulose 5-phosphate (R03244, EC 5.1.3.22). Catalysed by L-ribulose-5-phosphate 3-epimerase: SSU12_1993.
5. L-Ribulose 5-phosphate <=> D-Xylulose 5-phosphate (R05850, EC 5.1.3.4). Catalysed by L-ribulose-5-phosphate 4-epimerase: araD (SSU12_1992).

[Reaction sequence 3]
1. Acetyl-CoA <=> Acetyl phosphate. Acetyl-CoA + Orthophosphate <=> CoA + Acetyl phosphate (R00230, EC 2.3.1.8). Catalysed by phosphate acetyltransferase: eutD (SSU12_0977).
2. Acetyl phosphate <=> Acetate. ATP + Acetate <=> ADP + Acetyl phosphate (R00315, EC 2.7.2.1). Catalysed by acetate kinase: ackA (SSU12_0134).

[Reaction sequence 4 (genes listed for only part of it)]
1. CO2 + D-Ribulose 1,5-bisphosphate <=> 3-Phospho-D-glycerate. Reaction R00024. No gene is listed for this step.
2. 3-Phospho-D-glycerate <=> 3-Phospho-D-glyceroyl phosphate. ATP + 3-Phospho-D-glycerate <=> ADP + 3-Phospho-D-glyceroyl phosphate (R01512, EC 2.7.2.3). Catalysed by phosphoglycerate kinase: pgk (SSU12_0154).
3. 3-Phospho-D-glyceroyl phosphate <=> D-Glyceraldehyde 3-phosphate. D-Glyceraldehyde 3-phosphate + Orthophosphate + NAD+ <=> 3-Phospho-D-glyceroyl phosphate + NADH + H+ (R01061, EC 1.2.1.12). Catalysed by glyceraldehyde 3-phosphate dehydrogenase (phosphorylating): plr (SSU12_0153).
4. D-Glyceraldehyde 3-phosphate <=> Glycerone phosphate (R01015, EC 5.3.1.1). Catalysed by triosephosphate isomerase (TIM): tpiA (SSU12_0491).
5. D-Glyceraldehyde 3-phosphate + Glycerone phosphate <=> D-Fructose 1,6-bisphosphate. D-Fructose 1,6-bisphosphate <=> Glycerone phosphate + D-Glyceraldehyde 3-phosphate (R01068, EC 4.1.2.13). Catalysed by fructose-bisphosphate aldolase, class II: SSU12_0318.
6. D-Fructose 1,6-bisphosphate <=> D-Fructose 6-phosphate. Reaction R00762. No gene is listed for this step.
7. D-Fructose 6-phosphate + D-Glyceraldehyde 3-phosphate <=> D-Erythrose 4-phosphate + D-Xylulose 5-phosphate. Reaction R01067 (SSU12_0185, SSU12_0186, SSU12_1988), as in step 8 of reaction sequence 1.
8. D-Erythrose 4-phosphate + Glycerone phosphate <=> Sedoheptulose 1,7-bisphosphate. Sedoheptulose 1,7-bisphosphate <=> Glycerone phosphate + D-Erythrose 4-phosphate (R01829, EC 4.1.2.13). Catalysed by fructose-bisphosphate aldolase, class II: SSU12_0318.
9. From the product of step 7: D-Erythrose 4-phosphate + D-Fructose 6-phosphate <=> Sedoheptulose 7-phosphate + D-Glyceraldehyde 3-phosphate. Reaction R08575 (SSU12_0665), as in step 7 of reaction sequence 1.
10. From the product of step 8: Sedoheptulose 1,7-bisphosphate <=> Sedoheptulose 7-phosphate. Reaction R01845. No gene is listed for this step.
11. Sedoheptulose 7-phosphate + D-Glyceraldehyde 3-phosphate <=> D-Ribose 5-phosphate + D-Xylulose 5-phosphate. Reaction R01641 (SSU12_0185, SSU12_0186, SSU12_1988), as in step 6 of reaction sequence 1.
12. D-Ribose 5-phosphate <=> D-Ribulose 5-phosphate. Reaction R01056 (SSU12_1337), as in step 5 of reaction sequence 1.
13. From the product of step 11: D-Xylulose 5-phosphate <=> D-Ribulose 5-phosphate. Reaction R01529 (SSU12_1931), as in step 4 of reaction sequence 1.
14. D-Ribulose 5-phosphate <=> D-Ribulose 1,5-bisphosphate. Reaction R01523. No gene is listed for this step.

[Reaction sequence 5 (genes listed for only part of it)]
1. D-Gluconic acid <=> 2-Dehydro-3-deoxy-D-gluconate. Reaction R01538. No gene is listed for this step.
2. 2-Dehydro-3-deoxy-D-gluconate <=> 2-Dehydro-3-deoxy-6-phospho-D-gluconate. ATP + 2-Dehydro-3-deoxy-D-gluconate <=> ADP + 2-Dehydro-3-deoxy-6-phospho-D-gluconate (R01541, EC 2.7.1.45). Catalysed by 2-dehydro-3-deoxygluconokinase: SSU12_1072, SSU12_1126.
3. 2-Dehydro-3-deoxy-6-phospho-D-gluconate <=> D-Glyceraldehyde 3-phosphate + Pyruvate (R05605, EC 4.1.2.14). Catalysed by 2-dehydro-3-deoxyphosphogluconate aldolase / (4S)-4-hydroxy-2-oxoglutarate aldolase: SSU12_1069, SSU12_1125.
4. D-Glyceraldehyde 3-phosphate <=> 3-Phospho-D-glyceroyl phosphate. Reaction R01061 (plr), as in step 3 of reaction sequence 4.
5. 3-Phospho-D-glyceroyl phosphate <=> 3-Phospho-D-glycerate. Reaction R01512 (pgk), as in step 2 of reaction sequence 4.

[Further reactions]
Acetyl-CoA <=> Malonyl-CoA. ATP + Acetyl-CoA + HCO3- <=> ADP + Orthophosphate + Malonyl-CoA (R00742, EC 6.4.1.2). Catalysed by acetyl-CoA carboxylase, biotin carboxylase subunit: SSU12_1736; acetyl-CoA carboxylase carboxyl transferase subunit alpha: SSU12_1734; acetyl-CoA carboxylase carboxyl transferase subunit beta: SSU12_1735; acetyl-CoA carboxylase biotin carboxyl carrier protein: SSU12_1738.
Acetoacetyl-CoA <=> Acetyl-CoA. 2 Acetyl-CoA <=> CoA + Acetoacetyl-CoA (R00238, EC 2.3.1.9). Catalysed by acetyl-CoA C-acetyltransferase: SSU12_1588.
2-Hydroxymuconate <=> gamma-Oxalocrotonate (R03966, EC 5.3.2.6). Catalysed by 4-oxalocrotonate tautomerase: SSU12_0785.
Acetaldehyde <=> Acetyl-CoA. Acetaldehyde + CoA + NAD+ <=> Acetyl-CoA + NADH + H+ (R00228, EC 1.2.1.10). Catalysed by acetaldehyde dehydrogenase / alcohol dehydrogenase: SSU12_0265.
2-Hydroxy-5-methyl-cis,cis-muconate <=> 2-Oxo-5-methyl-cis-muconate (R05389, EC 5.3.2.6). Catalysed by 4-oxalocrotonate tautomerase: SSU12_0785.
Pyruvate <=> Phosphoenolpyruvate. ATP + Pyruvate + H2O <=> AMP + Phosphoenolpyruvate + Orthophosphate (R00199, EC 2.7.9.2). Catalysed by pyruvate, water dikinase: SSU12_0855.
Phosphoenolpyruvate <=> Oxaloacetate. Orthophosphate + Oxaloacetate <=> H2O + Phosphoenolpyruvate + CO2 (R00345, EC 4.1.1.31). Catalysed by phosphoenolpyruvate carboxylase: SSU12_0487.
2-Oxoglutarate <=> Isocitrate. Isocitrate + NADP+ <=> 2-Oxoglutarate + CO2 + NADPH + H+ (R00267, EC 1.1.1.42). Catalysed by isocitrate dehydrogenase: SSU12_1106.
Isocitrate <=> cis-Aconitate. Isocitrate <=> cis-Aconitate + H2O (R01900, EC 4.2.1.3). Catalysed by aconitate hydratase: SSU12_1108.
cis-Aconitate <=> Citrate. Citrate <=> cis-Aconitate + H2O (R01325, EC 4.2.1.3). Catalysed by aconitate hydratase: SSU12_1108.
Oxaloacetate + Acetyl-CoA <=> Citrate. Citrate + CoA <=> Acetyl-CoA + H2O + Oxaloacetate (R00351, EC 2.3.3.1, 2.3.3.5). Catalysed by citrate synthase: SSU12_1107.
Isocitrate <=> Oxalosuccinate. Isocitrate + NADP+ <=> Oxalosuccinate + NADPH + H+ (R01899, EC 1.1.1.42). Catalysed by isocitrate dehydrogenase: SSU12_1106.
Oxalosuccinate <=> 2-Oxoglutarate. Oxalosuccinate <=> 2-Oxoglutarate + CO2 (R00268, EC 1.1.1.42). Catalysed by isocitrate dehydrogenase: SSU12_1106.
2-Oxoglutarate <=> L-Glutamate. L-Glutamate + NADP+ + H2O <=> 2-Oxoglutarate + Ammonia + NADPH + H+ (R00248, EC 1.4.1.4). Catalysed by glutamate dehydrogenase (NADP+): SSU12_0236.
Glycine <=> L-Serine. 5,10-Methylenetetrahydrofolate + Glycine + H2O <=> Tetrahydrofolate + L-Serine (R00945, EC 2.1.2.1). Catalysed by glycine hydroxymethyltransferase: glyA (SSU12_0794).
D-Glycerate <=> 2-Phospho-D-glycerate. D-Glycerate + ATP <=> 2-Phospho-D-glycerate + ADP (R08572, EC 2.7.1.165). Catalysed by glycerate 2-kinase: SSU12_1391.
2-Phospho-D-glycerate <=> Phosphoenolpyruvate. 2-Phospho-D-glycerate <=> Phosphoenolpyruvate + H2O (R00658, EC 4.2.1.11). Catalysed by enolase 1/2/3: eno (SSU12_1387).
Formate + Tetrahydrofolate <=> 10-Formyltetrahydrofolate. Tetrahydrofolate + Formate + ATP <=> ADP + Orthophosphate + 10-Formyltetrahydrofolate (R00943, EC 6.3.4.3). Catalysed by formate--tetrahydrofolate ligase: SSU12_0645.
10-Formyltetrahydrofolate <=> 5,10-Methenyltetrahydrofolate. 5,10-Methenyltetrahydrofolate + H2O <=> 10-Formyltetrahydrofolate + H+ (R01655, EC 3.5.4.9). Catalysed by methylenetetrahydrofolate dehydrogenase (NADP+) / methenyltetrahydrofolate cyclohydrolase: SSU12_0457.
5,10-Methenyltetrahydrofolate <=> 5,10-Methylenetetrahydrofolate. 5,10-Methylenetetrahydrofolate + NADP+ <=> 5,10-Methenyltetrahydrofolate + NADPH (R01220, EC 1.5.1.5). Catalysed by methylenetetrahydrofolate dehydrogenase (NADP+) / methenyltetrahydrofolate cyclohydrolase: SSU12_0457.
5,10-Methylenetetrahydrofolate <=> 5-Methyltetrahydrofolate. 5-Methyltetrahydrofolate + NAD+ <=> 5,10-Methylenetetrahydrofolate + NADH + H+ (R07168, EC 1.5.1.54). Catalysed by methylenetetrahydrofolate reductase (NADH): SSU12_1717.
L-Aspartate <=> 4-Phospho-L-aspartate. ATP + L-Aspartate <=> ADP + 4-Phospho-L-aspartate (R00480, EC 2.7.2.4). Catalysed by aspartate kinase: SSU12_1748.
4-Phospho-L-aspartate <=> L-Aspartate 4-semialdehyde. L-Aspartate 4-semialdehyde + Orthophosphate + NADP+ <=> 4-Phospho-L-aspartate + NADPH + H+ (R02291, EC 1.2.1.11). Catalysed by aspartate-semialdehyde dehydrogenase: SSU12_0668.
D-Galacturonate <=> D-Tagaturonate (R01983, EC 5.3.1.12). Catalysed by glucuronate isomerase: uxaC (SSU12_1068).
D-Fructose 6-phosphate <=> D-Fructose 1,6-bisphosphate. ATP + D-Fructose 6-phosphate <=> ADP + D-Fructose 1,6-bisphosphate (R00756, EC 2.7.1.11). Catalysed by 6-phosphofructokinase 1: SSU12_0502.
(Z)-But-2-ene-1,2,3-tricarboxylate <=> (2S,3R)-3-Hydroxybutane-1,2,3-tricarboxylate. (2S,3R)-3-Hydroxybutane-1,2,3-tricarboxylate <=> (Z)-But-2-ene-1,2,3-tricarboxylate + H2O (R04425, EC 4.2.1.99). Catalysed by aconitate hydratase A / 2-methylisocitrate dehydratase: SSU12_1108.
Pyruvate <=> Phosphoenolpyruvate. ATP + Pyruvate <=> ADP + Phosphoenolpyruvate (R00200, EC 2.7.1.40). Catalysed by pyruvate kinase: SSU12_0503.
Pyruvate <=> Acetyl-CoA. Pyruvate + CoA + NAD+ <=> Acetyl-CoA + CO2 + NADH + H+ (R00209, EC 1.2.1.104). Catalysed by pyruvate dehydrogenase E1 component subunit alpha: SSU12_1778; pyruvate dehydrogenase E1 component subunit beta: SSU12_1777; dihydrolipoyl dehydrogenase: SSU12_1775; pyruvate dehydrogenase E2 component (dihydrolipoyllysine-residue acetyltransferase): SSU12_1776.
Pyruvate <=> Acetyl-CoA. Acetyl-CoA + Formate <=> CoA + Pyruvate (R00212, EC 2.3.1.54). Catalysed by formate C-acetyltransferase: SSU12_0194.
2-Oxoglutarate <=> Succinyl-CoA. 2-Oxoglutarate + CoA + NAD+ <=> Succinyl-CoA + CO2 + NADH + H+ (R08549, EC 1.2.1.105). Catalysed by dihydrolipoyl dehydrogenase: SSU12_1775.
3-Phospho-D-glycerate <=> 3-Phosphonooxypyruvate. 3-Phospho-D-glycerate + NAD+ <=> 3-Phosphonooxypyruvate + NADH + H+ (R01513, EC 1.1.1.95). Catalysed by D-3-phosphoglycerate dehydrogenase / 2-oxoglutarate reductase: SSU12_0622.
D-Ribose 5-phosphate <=> 5-Phospho-alpha-D-ribose 1-diphosphate. ATP + D-Ribose 5-phosphate <=> AMP + 5-Phospho-alpha-D-ribose 1-diphosphate (R01049, EC 2.7.6.1). Catalysed by ribose-phosphate pyrophosphokinase: SSU12_0022, SSU12_0982.
L-Serine <=> O-Acetyl-L-serine. L-Serine + Acetyl-CoA <=> O-Acetyl-L-serine + CoA (R00586, EC 2.3.1.30). Catalysed by serine O-acetyltransferase: SSU12_1862.
Hydrogen sulfide + O-Acetyl-L-serine <=> Acetate + L-Cysteine. O-Acetyl-L-serine + Hydrogen sulfide <=> L-Cysteine + Acetate (R00897, EC 2.5.1.47). Catalysed by cysteine synthase: cysM (SSU12_0399).
L-Serine <=> 5,10-Methylenetetrahydromethanopterin. L-Serine + 5,6,7,8-Tetrahydromethanopterin <=> 5,10-Methylenetetrahydromethanopterin + Glycine + H2O (R09099, EC 2.1.2.1). Catalysed by glycine hydroxymethyltransferase: glyA.
2-Phospho-D-glycerate <=> 3-Phospho-D-glycerate (R01518, EC 5.4.2.11). Catalysed by 2,3-bisphosphoglycerate-dependent phosphoglycerate mutase: gpmA (SSU12_1587).
alpha-D-Glucose 6-phosphate <=> beta-D-Fructose 6-phosphate (R02740, EC 5.3.1.9). Catalysed by glucose-6-phosphate isomerase: pgi.
L-Aspartate 4-semialdehyde <=> (2S,4S)-4-Hydroxy-2,3,4,5-tetrahydrodipicolinate. L-Aspartate 4-semialdehyde + Pyruvate <=> (2S,4S)-4-Hydroxy-2,3,4,5-tetrahydrodipicolinate + H2O (R10147, EC 4.3.3.7). Catalysed by 4-hydroxy-tetrahydrodipicolinate synthase: SSU12_0669.
Ammonia <=> L-Glutamine. ATP + L-Glutamate + Ammonia <=> ADP + Orthophosphate + L-Glutamine (R00253, EC 6.3.1.2). Catalysed by glutamine synthetase: SSU12_0157.
Acrylic acid <=> Acrylamide. Acrylic acid + Ammonia <=> Acrylamide + H2O (R05551, EC 3.5.1.4). Catalysed by amidase: SSU12_0287.
3'-Phosphoadenylyl sulfate <=> Adenylyl sulfate. 3'-Phosphoadenylyl sulfate + H2O <=> Adenylyl sulfate + Orthophosphate (R00508, EC 3.1.3.7). Catalysed by bifunctional oligoribonuclease and PAP phosphatase NrnA: SSU12_1419.
O-Succinyl-L-homoserine + Hydrogen sulfide <=> L-Homocysteine + Succinate (R01288, EC 2.5.1.48). Catalysed by cystathionine gamma-synthase: SSU12_1506.
Carbamoyl phosphate <=> Ammonia + CO2. ATP + Ammonia + HCO3- <=> ADP + Carbamoyl phosphate + H2O (R00150, EC 2.7.2.2). Catalysed by carbamate kinase: SSU12_0583.
D-Glucose 1-phosphate <=> UDP-glucose. UTP + D-Glucose 1-phosphate <=> Diphosphate + UDP-glucose (R00289, EC 2.7.7.9). Catalysed by UTP--glucose-1-phosphate uridylyltransferase: SSU12_1977.
O-Phospho-L-serine <=> L-Serine. O-Phospho-L-serine + H2O <=> L-Serine + Orthophosphate (R00582, EC 3.1.3.3). Catalysed by phosphoserine phosphatase: SSU12_1394.
Ethanol <=> Acetaldehyde. Ethanol + NAD+ <=> Acetaldehyde + NADH + H+ (R00754, EC 1.1.1.1). Catalysed by acetaldehyde dehydrogenase / alcohol dehydrogenase: SSU12_0265; alcohol dehydrogenase, propanol-preferring: adhA (SSU12_0263).
D-Fructose 1-phosphate <=> Glycerone phosphate. D-Fructose 1-phosphate <=> Glycerone phosphate + D-Glyceraldehyde (R02568, EC 4.1.2.13). Catalysed by fructose-bisphosphate aldolase, class II: SSU12_0318.
alpha-D-Glucose <=> beta-D-Glucose (R01602, EC 5.1.3.3). Catalysed by aldose 1-epimerase: SSU12_0417.
beta-D-Glucose <=> beta-D-Glucose 6-phosphate. ATP + beta-D-Glucose <=> ADP + beta-D-Glucose 6-phosphate (R01600, EC 2.7.1.2). Catalysed by glucokinase: SSU12_0774.
alpha-D-Glucose <=> alpha-D-Glucose 6-phosphate. ATP + alpha-D-Glucose <=> ADP + alpha-D-Glucose 6-phosphate (R01786, EC 2.7.1.2). Catalysed by glucokinase: SSU12_0774.
D-Glucose 1-phosphate <=> alpha-D-Glucose 6-phosphate (R00959, EC 5.4.2.2). Catalysed by phosphoglucomutase: SSU12_0641.
Butanal <=> Butanoyl-CoA. Butanal + CoA + NAD+ <=> Butanoyl-CoA + NADH + H+ (R01172, EC 1.2.1.10). Catalysed by acetaldehyde dehydrogenase / alcohol dehydrogenase: SSU12_0265.
Benzoyl phosphate <=> Benzoate. Benzoyl phosphate + H2O <=> Benzoate + Orthophosphate (R01421, EC 3.6.1.7). Catalysed by acylphosphatase: SSU12_1661.
D-Glucuronate <=> D-Fructuronate (R01482, EC 5.3.1.12). Catalysed by glucuronate isomerase: uxaC.
L-Homoserine <=> O-Phospho-L-homoserine. ATP + L-Homoserine <=> ADP + O-Phospho-L-homoserine (R01771, EC 2.7.1.39). Catalysed by homoserine kinase: SSU12_0747.
O-Phospho-L-homoserine <=> L-Threonine. O-Phospho-L-homoserine + H2O <=> L-Threonine + Orthophosphate (R01466, EC 4.2.3.1). Catalysed by threonine synthase: SSU12_0266.
L-Threonine <=> Glycine. L-Threonine <=> Glycine + Acetaldehyde (R00751, EC 4.1.2.48). Catalysed by threonine aldolase: SSU12_0720.
L-Homoserine <=> L-Aspartate 4-semialdehyde. L-Homoserine + NAD+ <=> L-Aspartate 4-semialdehyde + NADH + H+ (R01773, EC 1.1.1.3). Catalysed by homoserine dehydrogenase: hom (SSU12_0746).
L-Homoserine <=> L-Aspartate 4-semialdehyde. L-Homoserine + NADP+ <=> L-Aspartate 4-semialdehyde + NADPH + H+ (R01775, EC 1.1.1.3). Catalysed by homoserine dehydrogenase: hom.
L-Homoserine <=> O-Succinyl-L-homoserine. Succinyl-CoA + L-Homoserine <=> CoA + O-Succinyl-L-homoserine (R01777, EC 2.3.1.46). Catalysed by homoserine O-succinyltransferase/O-acetyltransferase: SSU12_1203.
L-Rhamnose <=> L-Rhamnulose (R02437, EC 5.3.1.14). Catalysed by L-rhamnose isomerase: SSU12_0851.
(S)-Lactate <=> Pyruvate. (S)-Lactate + NAD+ <=> Pyruvate + NADH + H+ (R00703, EC 1.1.1.27). Catalysed by L-lactate dehydrogenase: ldh (SSU12_0991).
N-Succinyl-LL-2,6-diaminoheptanedioate <=> LL-2,6-Diaminoheptanedioate. N-Succinyl-LL-2,6-diaminoheptanedioate + H2O <=> Succinate + LL-2,6-Diaminoheptanedioate (R02734, EC 3.5.1.18). Catalysed by succinyl-diaminopimelate desuccinylase: SSU12_0585, SSU12_1713.
meso-2,6-Diaminoheptanedioate <=> L-Lysine. meso-2,6-Diaminoheptanedioate <=> L-Lysine + CO2 (R00451, EC 4.1.1.20). Catalysed by diaminopimelate decarboxylase: SSU12_1655.
D-Fructose <=> D-Fructose 1-phosphate. Protein N(pi)-phospho-L-histidine + D-Fructose <=> Protein histidine + D-Fructose 1-phosphate (R03232, EC 2.7.1.202). Catalysed by fructose PTS system EIIBC or EIIC component: SSU12_0767.
O-Phospho-L-serine <=> 3-Phosphonooxypyruvate. O-Phospho-L-serine + 2-Oxoglutarate <=> 3-Phosphonooxypyruvate + L-Glutamate (R04173, EC 2.6.1.52). Catalysed by phosphoserine aminotransferase: SSU12_0620.
2,3,4,5-Tetrahydrodipicolinate <=> (2S,4S)-4-Hydroxy-2,3,4,5-tetrahydrodipicolinate. 2,3,4,5-Tetrahydrodipicolinate + NAD+ + H2O <=> (2S,4S)-4-Hydroxy-2,3,4,5-tetrahydrodipicolinate + NADH + H+ (R04198, EC 1.17.1.8). Catalysed by 4-hydroxy-tetrahydrodipicolinate reductase: SSU12_0770.
2,3,4,5-Tetrahydrodipicolinate <=> (2S,4S)-4-Hydroxy-2,3,4,5-tetrahydrodipicolinate. 2,3,4,5-Tetrahydrodipicolinate + NADP+ + H2O <=> (2S,4S)-4-Hydroxy-2,3,4,5-tetrahydrodipicolinate + NADPH + H+ (R04199, EC 1.17.1.8). Catalysed by 4-hydroxy-tetrahydrodipicolinate reductase: SSU12_0770.
2,3,4,5-Tetrahydrodipicolinate <=> N-Succinyl-2-L-amino-6-oxoheptanedioate. Succinyl-CoA + 2,3,4,5-Tetrahydrodipicolinate + H2O <=> CoA + N-Succinyl-2-L-amino-6-oxoheptanedioate (R04365, EC 2.3.1.117). Catalysed by 2,3,4,5-tetrahydropyridine-2,6-dicarboxylate N-succinyltransferase: SSU12_1981.
trans-3-Chloro-2-propene-1-ol <=> trans-3-Chloroallyl aldehyde. trans-3-Chloro-2-propene-1-ol + NAD+ <=> trans-3-Chloroallyl aldehyde + NADH + H+ (R05233, EC 1.1.1.1). Catalysed by acetaldehyde dehydrogenase / alcohol dehydrogenase: SSU12_0265; alcohol dehydrogenase, propanol-preferring: adhA.
cis-3-Chloro-2-propene-1-ol <=> cis-3-Chloroallyl aldehyde. cis-3-Chloro-2-propene-1-ol + NAD+ <=> cis-3-Chloroallyl aldehyde + NADH + H+ (R05234, EC 1.1.1.1). Catalysed by acetaldehyde dehydrogenase / alcohol dehydrogenase: SSU12_0265; alcohol dehydrogenase, propanol-preferring: adhA.
D-Mannonate <=> 2-Dehydro-3-deoxy-D-gluconate. D-Mannonate <=> 2-Dehydro-3-deoxy-D-gluconate + H2O (R05606, EC 4.2.1.8). Catalysed by mannonate dehydratase: uxuA (SSU12_1067).
1-Hydroxymethylnaphthalene <=> 1-Naphthaldehyde. 1-Hydroxymethylnaphthalene + NAD+ <=> 1-Naphthaldehyde + NADH + H+ (R06917, EC 1.1.1.1). Catalysed by acetaldehyde dehydrogenase / alcohol dehydrogenase: SSU12_0265; alcohol dehydrogenase, propanol-preferring: adhA.
(2-Naphthyl)methanol <=> 2-Naphthaldehyde. (2-Naphthyl)methanol + NAD+ <=> 2-Naphthaldehyde + NADH + H+ (R06927, EC 1.1.1.1). Catalysed by acetaldehyde dehydrogenase / alcohol dehydrogenase: SSU12_0265; alcohol dehydrogenase, propanol-preferring: adhA.
2-Phenylacetamide <=> Phenylacetic acid. 2-Phenylacetamide + H2O <=> Phenylacetic acid + Ammonia (R02540, EC 3.5.1.4). Catalysed by amidase: SSU12_0287.
Benzamide <=> Benzoate. Benzamide + H2O <=> Benzoate + Ammonia (R05590, EC 3.5.1.4). Catalysed by amidase: SSU12_0287.

This pathway is Microbial metabolism in diverse environments - Streptococcus suis SS12 (serotype 1/2).
KEGG pathway suo01120
Class: Pathway map

[Modules complete in this genome]
Pentose phosphate pathway (Pentose phosphate cycle) (M00004)
Pentose phosphate pathway, oxidative phase, glucose-6P => ribulose-5P (M00006)
Pentose phosphate pathway, non-oxidative phase, fructose-6P => ribose-5P (M00007)
Ascorbate degradation, ascorbate => D-xylulose-5P (M00550)
Phosphate acetyltransferase-acetate kinase pathway, acetyl-CoA => acetate (M00579)
